Exchange and demand reactions in Fibrobacter succinogenes subsp. succinogenes S85
Subsystem of KBase model GCF_000146505.1, a genome-scale metabolic model of Fibrobacter succinogenes subsp. succinogenes S85. It holds 84 reactions.

Boundary reactions, extracellular space, leaves the system: CO2; Gly-Gln; L-Alanine; Vitamin B12r; ethanesulfonate; Gly-Tyr; Gly-Phe; Ornithine; ala-L-asp-L; Isethionate; Gly-Cys; ala-L-glu-L; L-Lysine; Gly-Leu; Nitrate; methanesulfonate; D-Methionine; Salicin; Sorbitol; Dulcose; D-Mannose; Hg2+; gly-glu-L; D-Mannitol; Sucrose; met-L-ala-L; Maltose; XAN; L-methionine R-oxide; MOPS; Sulfoacetate; Ala-His; hexanesulfonate; Ursin; butanesulfonate; Gly-Met; Taurine; Cys-Gly; Spermidine; Formate; ala-L-Thr-L; H2S2O3; L-Glutamine; Ala-Gln; L-Cysteate; Cd2+; Cbl; L-alanylglycine; Ala-Leu; gly-pro-L; L-Methionine S-oxide; gly-asn-L; GLUM; PPi; Putrescine; Pb; N-Acetyl-D-glucosamine; L-Methionine; L-Proline; gly-asp-L; TRHL; Vitamin B12; D-Fructose.
Boundary reactions, extracellular space, both ways: Fe2+; Co2+; Zn2+; Mg; Cl-; Mn2+; fe3; D-Glucose; NH3; Na+; Phosphate; Ca2+; K+; O2; H+; H2O; Cu2+; Sulfate.
Boundary reactions, cytosol, leaves the system: glycogen(n-1); S-Adenosyl-4-methylthio-2-oxobutanoate; Biomass.